Transport, extracellular in Veillonella magna DSM 19857
Subsystem of EMBL GEMs Veillonella magna DSM 19857, a genome-scale metabolic model of Veillonella magna DSM 19857. It holds 39 reactions and 34 genes.
The model file names no subsystems; reactions are grouped by the subsystem or pathway that their identifiers have in BiGG, VMH, KEGG or MetaCyc, so a group may be only a fragment of its pathway.

1. Acetaldehyde reversible transport (ACALDt)
   Acetaldehyde [extracellular space] <=> Acetaldehyde [cytosol]
   Genes: none (spontaneous)

2. Adenine transport in via proton symport (ADEt2)
   Adenine [extracellular space] + H+ [extracellular space] => Adenine [cytosol] + H+ [cytosol]
   Genes: WP_028256108.1

3. L alanine reversible transport via proton symport (ALAt2r)
   L-Alanine [extracellular space] + H+ [extracellular space] <=> L-Alanine [cytosol] + H+ [cytosol]
   Genes: WP_028254453.1 or WP_028255086.1 or WP_051245616.1

4. Alanine-Sodium symporter (ALAt4)
   L-Alanine [extracellular space] + Sodium [extracellular space] => L-Alanine [cytosol] + Sodium [cytosol]
   Genes: WP_028255582.1 or WP_051245616.1

5. L arganine reversible transport via proton symport (ARGt2r)
   L-Arginine [extracellular space] + H+ [extracellular space] => L-Arginine [cytosol] + H+ [cytosol]
   Genes: Q5873_RS02590

6. Lysine/Cadaverine antiporter (CADVt)
   1,5-Diaminopentane [cytosol] + H+ [extracellular space] + L-Lysine [extracellular space] => H+ [cytosol] + L-Lysine [cytosol] + 1,5-Diaminopentane [extracellular space]

7. CO2 transporter via diffusion (CO2t)
   CO2 [extracellular space] <=> CO2 [cytosol]
   Genes: none (spontaneous)

8. D lactate transport via proton symport (D_LACt2)
   H+ [extracellular space] + D-Lactate [extracellular space] <=> H+ [cytosol] + D-Lactate [cytosol]
   Genes: WP_028254426.1

9. Deoxyribose transport via ABC system (DRIBabc)
   ATP [cytosol] + H2O [cytosol] + Deoxyribose [extracellular space] => ADP [cytosol] + H+ [cytosol] + Phosphate [cytosol] + Deoxyribose [cytosol]
   Genes: WP_028255136.1 and WP_028255137.1 and WP_028255138.1 and WP_028255139.1

10. L-fucose transport via proton symport (FUCt)
   L-Fucose [extracellular space] + H+ [extracellular space] <=> L-Fucose [cytosol] + H+ [cytosol]
   Genes: WP_051245818.1

11. Fumarate transport via proton symport (3 H) (FUMt2_3)
   Fumarate [extracellular space] + 3 H+ [extracellular space] => Fumarate [cytosol] + 3 H+ [cytosol]
   Genes: WP_028255511.1

12. Glyceraldehyde facilitated diffusion (GLYALDt)
   D-Glyceraldehyde [extracellular space] <=> D-Glyceraldehyde [cytosol]

13. Glycine reversible transport via proton symport (GLYt2r)
   Glycine [extracellular space] + H+ [extracellular space] <=> Glycine [cytosol] + H+ [cytosol]
   Genes: WP_028254453.1 or WP_028254888.1 or WP_051245616.1 or WP_051245702.1

14. Guanine reversible transport via proton symport (GUAt2r)
   Guanine [extracellular space] + H+ [extracellular space] => Guanine [cytosol] + H+ [cytosol]
   Genes: WP_028254573.1 or WP_028255078.1 or WP_028256108.1

15. H2O transport via diffusion (H2Ot)
   H2O [extracellular space] <=> H2O [cytosol]
   Genes: none (spontaneous)

16. H2St
   Hydrogen sulfide [extracellular space] <=> Hydrogen sulfide [cytosol]
   Genes: none (spontaneous)

17. Hypoxanthine reversible transport via proton symport (HXANt2r)
   H+ [extracellular space] + Hypoxanthine [extracellular space] => H+ [cytosol] + Hypoxanthine [cytosol]
   Genes: WP_028254573.1 or WP_028255078.1

18. L-idonate transport via proton symport, reversible (IDONt2r), EC 3.6.3
   H+ [extracellular space] + L-Idonate [extracellular space] <=> H+ [cytosol] + L-Idonate [cytosol]
   Genes: WP_028254643.1

19. Potassium reversible transport  via proton symport (Kt2r)
   H+ [extracellular space] + Potassium [extracellular space] => H+ [cytosol] + Potassium [cytosol]
   Genes: Q5873_RS08655 or WP_028256064.1 or (Q5873_RS08655 and WP_028255184.1)

20. L lysine reversible transport via proton symport (LYSt2r)
   H+ [extracellular space] + L-Lysine [extracellular space] => H+ [cytosol] + L-Lysine [cytosol]
   Genes: Q5873_RS09485

21. Nicotinic acid transport (NACt)
   Nicotinate [extracellular space] => Nicotinate [cytosol]

22. Sodium proton antiporter (H:NA is 1.5) (NAt3_15)
   2 Sodium [cytosol] + 3 H+ [extracellular space] => 3 H+ [cytosol] + 2 Sodium [extracellular space]
   Genes: WP_028255284.1

23. Ammonia reversible transport (NH4t)
   Ammonium [extracellular space] <=> Ammonium [cytosol]
   Genes: WP_051245808.1 (can also be spontaneous)

24. O2 transport  diffusion (O2t)
   O2 [extracellular space] <=> O2 [cytosol]
   Genes: none (spontaneous)

25. Phosphate reversible transport via symport (PIt2r)
   H+ [extracellular space] + Phosphate [extracellular space] <=> H+ [cytosol] + Phosphate [cytosol]
   Genes: WP_028254978.1

26. L proline reversible transport via proton symport (PROt2r)
   H+ [extracellular space] + L-Proline [extracellular space] <=> H+ [cytosol] + L-Proline [cytosol]
   Genes: WP_028255429.1 or WP_028255496.1

27. Na+/Proline-L symporter (PROt4)
   Sodium [extracellular space] + L-Proline [extracellular space] => Sodium [cytosol] + L-Proline [cytosol]
   Genes: WP_028255496.1

28. Putrescine/ornithine antiporter (PTRCORNt7)
   Ornithine [cytosol] + Putrescine [extracellular space] <=> Putrescine [cytosol] + Ornithine [extracellular space]
   Genes: WP_028254873.1

29. Putrescine transport in via proton symport, reversible (PTRCt2)
   H+ [extracellular space] + Putrescine [extracellular space] => H+ [cytosol] + Putrescine [cytosol]
   Genes: WP_028254873.1

30. L-serine via sodium symport (SERt4)
   Sodium [extracellular space] + L-Serine [extracellular space] => Sodium [cytosol] + L-Serine [cytosol]
   Genes: WP_028255289.1

31. SO4t4 2 (SO4t4_2)
   2 Sodium [extracellular space] + Sulfate [extracellular space] => 2 Sodium [cytosol] + Sulfate [cytosol]
   Genes: WP_028254781.1

32. Spermidine transport out via proton antiport (SPMDt3)
   Spermidine [cytosol] + H+ [extracellular space] => H+ [cytosol] + Spermidine [extracellular space]
   Genes: WP_028255147.1

33. L-threonine  via sodium symport (THRt4)
   Sodium [extracellular space] + L-Threonine [extracellular space] => Sodium [cytosol] + L-Threonine [cytosol]
   Genes: WP_028255289.1

34. Urea transport via facilitate diffusion (UREAt)
   Urea [extracellular space] <=> Urea [cytosol]

35. Xanthine reversible transport (XANt)
   Xanthine [extracellular space] <=> Xanthine [cytosol]
   Genes: WP_028256108.1

36. Alpha ketoglutaratemalate transporter (AKGMAL)
   2-Oxoglutarate [cytosol] + L-Malate [extracellular space] <=> L-Malate [cytosol] + 2-Oxoglutarate [extracellular space]
   Genes: Q5873_RS04765

37. 2 oxoglutarate reversible transport via symport (AKGt2r)
   2-Oxoglutarate [extracellular space] + H+ [extracellular space] <=> 2-Oxoglutarate [cytosol] + H+ [cytosol]
   Genes: Q5873_RS04765

38. Citrate transport via succinate antiport (CITt7)
   Succinate [cytosol] + Citrate [extracellular space] => Citrate [cytosol] + Succinate [extracellular space]
   Genes: WP_028254840.1

39. Succinate transport via proton symport (SUCCt2r)
   H+ [extracellular space] + Succinate [extracellular space] <=> H+ [cytosol] + Succinate [cytosol]
   Genes: WP_028255463.1 or Q5873_RS04765